Inositol phosphate metabolism in Escherichia coli EC1850
Subsystem of AGORA2 Escherichia coli EC1850, a genome-scale metabolic model of Escherichia coli EC1850, version 2.01. It holds 11 reactions and 10 genes.

1. 1-Phosphatidyl-1D-Myo-Inositol-3, 4-Bisphosphate 4-Phosphohydrolase (HMR_6549), EC 3.1.3.66
   H2O + 1-phosphatidyl-1D-myo-inositol 3,4-bisphosphate(5-) => 1-phosphatidyl-1D-myo-inositol 3-phosphate(3-) + phosphate  (cytosol)
   Genes: BB97_RS00510
   Rhea 17196; KEGG R07299

2. Inositol-1, 4, 5-Trisphosphate 3-Kinase (MI145PK)
   ATP + 1D-myo-inositol 1,4,5-trisphosphate(6-) => ADP + H+ + 1D-myo-inositol 1,3,4,5-tetrakisphosphate(8-)  (cytosol)
   Genes: BB97_RS19900 or WP_000570541.1
   MetaNetX MNXR101564

3. Inositol-1, 3, 4, 5-Trisphosphate 5-Phosphatase (MI1345PP)
   H2O + 1D-myo-inositol 1,3,4,5-tetrakisphosphate(8-) => 1D-myo-inositol 1,3,4-trisphosphate(6-) + phosphate  (cytosol)
   Genes: WP_000589487.1
   MetaNetX MNXR100889

4. Inositol-1, 4, 5-Trisphosphate 5-Phosphatase (MI145PP)
   H2O + 1D-myo-inositol 1,4,5-trisphosphate(6-) => (1R,2R,3R,4R,5R,6S)-2,3,5,6-tetrahydroxy-4-(phosphonatooxy)cyclohexyl phosphate + phosphate  (cytosol)
   Genes: WP_000589487.1
   MetaNetX MNXR101565

5. Myo-Inositol 1-Phosphatase (MI1PP), EC 3.1.3.25
   H2O + 1D-myo-inositol 1-phosphate(2-) => myo-inositol + phosphate  (cytosol)
   Genes: BB97_RS09030
   Rhea 27673; KEGG R01185; MetaNetX MNXR101570

6. Inositol-3, 4-Bisphosphate 4-Phosphatase (MI34PP), EC 3.1.3.66
   H2O + 1D-myo-Inositol 3,4-bisphosphate => 1D-myo-inositol 3-phosphate(2-) + phosphate  (cytosol)
   Genes: BB97_RS00510
   MetaNetX MNXR100776

7. Myo-Inositol 3-Phosphatase (MI3PP), EC 3.1.3.25
   H2O + 1D-myo-inositol 3-phosphate(2-) => myo-inositol + phosphate  (cytosol)
   Genes: BB97_RS09030
   Rhea 30742; KEGG R01187; MetaNetX MNXR101574

8. Myo-Inositol 4-Phosphatase (MI4PP), EC 3.1.3.25
   H2O + 1D-myo-inositol 4-phosphate(2-) => myo-inositol + phosphate  (cytosol)
   Genes: BB97_RS09030
   Rhea 30738; KEGG R01186; MetaNetX MNXR101579

9. myo-Inositol-hexakisphosphate 6-phosphohydrolase (MINOHPPH)
   H2O + myo-inositol hexakisphosphate(12-) <=> myo-inositol 1,3,4,5,6-pentakisphosphate(10-) + phosphate  (cytosol)
   Genes: BB97_RS24805 or WP_001132955.1

10. Phosphatidylinositol-3,4,5-trisphosphate 3-phosphohydrolase (PITPPH)
   H2O + 1-phosphatidyl-1D-myo-inositol 3,4,5-trisphosphate(7-) <=> phosphatidylinositol 4,5-bisphosphate + phosphate  (cytosol)
   Genes: WP_000491488.1

11. ATP:1-phosphatidyl-1D-myo-inositol-4-phosphate 5-phosphotransferase (PMIPPT)
   ATP + 1-phosphatidyl-1D-myo-inositol 4-phosphate(3-) <=> ADP + H+ + phosphatidylinositol 4,5-bisphosphate  (cytosol)
   Genes: WP_000818618.1 or WP_000193393.1